One subsystem of SRR9220773.asm1 (Gibbons-Lab/2021_microbiome_course_data), a genome-scale metabolic model of an organism or community that the file does not name: 194 reactions and 94 genes (part 2 of 2).
The model file names no subsystems; reactions are grouped by the subsystem or pathway that their identifiers have in BiGG, VMH, KEGG or MetaCyc, so a group may be only a fragment of its pathway.

- ATP [cytosol] + H2O [cytosol] + Nitrate [periplasm] → ADP [cytosol] + H+ [cytosol] + Nitrate [cytosol] + Phosphate [cytosol]. Nitrate transport via ABC system (periplasm) (EC 3.6.3.26), encoded by k141_20_331 or k141_20_57 or (k141_20_331 and k141_20_861).
- ATP [cytosol] + H2O [cytosol] + Ornithine [periplasm] → ADP [cytosol] + H+ [cytosol] + Ornithine [cytosol] + Phosphate [cytosol]. Ornithine transport via ABC system (periplasm) (EC 3.6.3.21), encoded by k141_20_418 or k141_20_471 or (k141_20_471 and k141_20_602) or (k141_20_602 and k141_20_603) or (k141_20_357 and k141_20_471 and k141_20_602) or (k141_20_471 and k141_20_602 and k141_20_604) or (k141_20_357 and k141_20_471 and k141_20_475 and k141_20_568).
- ATP [cytosol] + H2O [cytosol] + 1,2-didodecanoyl-sn-glycerol 3-phosphate [cytosol] → ADP [cytosol] + H+ [cytosol] + 1,2-didodecanoyl-sn-glycerol 3-phosphate [periplasm] + Phosphate [cytosol]. Phosphatidate transport via ABC system (n-C12:0, periplasm), encoded by k141_2_13 or k141_2_14.
- ATP [cytosol] + H2O [cytosol] + 1,2-ditetradecanoyl-sn-glycerol 3-phosphate [cytosol] → ADP [cytosol] + H+ [cytosol] + 1,2-ditetradecanoyl-sn-glycerol 3-phosphate [periplasm] + Phosphate [cytosol]. Phosphatidate transport via ABC system (n-C14:0, periplasm), encoded by k141_2_13 or k141_2_14.
- ATP [cytosol] + H2O [cytosol] + 1,2-ditetradec-7-enoyl-sn-glycerol 3-phosphate [cytosol] → ADP [cytosol] + H+ [cytosol] + 1,2-ditetradec-7-enoyl-sn-glycerol 3-phosphate [periplasm] + Phosphate [cytosol]. Phosphatidate transport via ABC system (n-C14:1, periplasm), encoded by k141_2_13 or k141_2_14.
- ATP [cytosol] + H2O [cytosol] + 1,2-dihexadecanoyl-sn-glycerol 3-phosphate [cytosol] → ADP [cytosol] + H+ [cytosol] + 1,2-dihexadecanoyl-sn-glycerol 3-phosphate [periplasm] + Phosphate [cytosol]. Phosphatidate transport via ABC system (n-C16:0, periplasm), encoded by k141_2_13 or k141_2_14.
- ATP [cytosol] + H2O [cytosol] + 1,2-dihexadec-9-enoyl-sn-glycerol 3-phosphate [cytosol] → ADP [cytosol] + H+ [cytosol] + 1,2-dihexadec-9-enoyl-sn-glycerol 3-phosphate [periplasm] + Phosphate [cytosol]. Phosphatidate transport via ABC system (n-C16:1, periplasm), encoded by k141_2_13 or k141_2_14.
- ATP [cytosol] + H2O [cytosol] + 1,2-dioctadecanoyl-sn-glycerol 3-phosphate [cytosol] → ADP [cytosol] + H+ [cytosol] + 1,2-dioctadecanoyl-sn-glycerol 3-phosphate [periplasm] + Phosphate [cytosol]. Phosphatidate transport via ABC system (n-C18:0, periplasm), encoded by k141_2_13 or k141_2_14.
- ATP [cytosol] + H2O [cytosol] + 1,2-dioctadec-11-enoyl-sn-glycerol 3-phosphate [cytosol] → ADP [cytosol] + H+ [cytosol] + 1,2-dioctadec-11-enoyl-sn-glycerol 3-phosphate [periplasm] + Phosphate [cytosol]. Phosphatidate transport via ABC system (n-C18:1, periplasm), encoded by k141_2_13 or k141_2_14.
- ATP [cytosol] + H2O [cytosol] + Phosphatidylethanolamine (didodecanoyl, n-C12:0) [cytosol] → ADP [cytosol] + H+ [cytosol] + Phosphatidylethanolamine (didodecanoyl, n-C12:0) [periplasm] + Phosphate [cytosol]. Phosphatidylethanolamine transport via ABC system (n-C12:0, periplasm), encoded by k141_2_13 or k141_2_14.
- ATP [cytosol] + H2O [cytosol] + Phosphatidylethanolamine (ditetradecanoyl, n-C14:0) [cytosol] → ADP [cytosol] + H+ [cytosol] + Phosphatidylethanolamine (ditetradecanoyl, n-C14:0) [periplasm] + Phosphate [cytosol]. Phosphatidylethanolamine transport via ABC system (n-C14:0, periplasm), encoded by k141_2_13 or k141_2_14.
- ATP [cytosol] + H2O [cytosol] + Phosphatidylethanolamine (ditetradec-7-enoyl, n-C14:1) [cytosol] → ADP [cytosol] + H+ [cytosol] + Phosphatidylethanolamine (ditetradec-7-enoyl, n-C14:1) [periplasm] + Phosphate [cytosol]. Phosphatidylethanolamine transport via ABC system (n-C14:1, periplasm), encoded by k141_2_13 or k141_2_14.
- ATP [cytosol] + H2O [cytosol] + Phosphatidylethanolamine (dihexadecanoyl, n-C16:0) [cytosol] → ADP [cytosol] + H+ [cytosol] + Phosphatidylethanolamine (dihexadecanoyl, n-C16:0) [periplasm] + Phosphate [cytosol]. Phosphatidylethanolamine transport via ABC system (n-C16:0, periplasm), encoded by k141_2_13 or k141_2_14.
- ATP [cytosol] + H2O [cytosol] + Phosphatidylethanolamine (dihexadec-9enoyl, n-C16:1) [cytosol] → ADP [cytosol] + H+ [cytosol] + Phosphatidylethanolamine (dihexadec-9enoyl, n-C16:1) [periplasm] + Phosphate [cytosol]. Phosphatidylethanolamine transport via ABC system (n-C16:1, periplasm), encoded by k141_2_13 or k141_2_14.
- ATP [cytosol] + H2O [cytosol] + Phosphatidylethanolamine (dioctadecanoyl, n-C18:0) [cytosol] → ADP [cytosol] + H+ [cytosol] + Phosphatidylethanolamine (dioctadecanoyl, n-C18:0) [periplasm] + Phosphate [cytosol]. Phosphatidylethanolamine transport via ABC system (n-C18:0, periplasm), encoded by k141_2_13 or k141_2_14.
- ATP [cytosol] + H2O [cytosol] + Phosphatidylethanolamine (dioctadec-11-enoyl, n-C18:1) [cytosol] → ADP [cytosol] + H+ [cytosol] + Phosphatidylethanolamine (dioctadec-11-enoyl, n-C18:1) [periplasm] + Phosphate [cytosol]. Phosphatidylethanolamine transport via ABC system (n-C18:1, periplasm), encoded by k141_2_13 or k141_2_14.
- ATP [cytosol] + H2O [cytosol] + Phosphatidylglycerol (didodecanoyl, n-C12:0) [cytosol] → ADP [cytosol] + H+ [cytosol] + Phosphatidylglycerol (didodecanoyl, n-C12:0) [periplasm] + Phosphate [cytosol]. Phosphatidylglycerol transport via ABC system (n-C12:0, periplasm), encoded by k141_2_13 or k141_2_14.
- ATP [cytosol] + H2O [cytosol] + Phosphatidylglycerol (ditetradecanoyl, n-C14:0) [cytosol] → ADP [cytosol] + H+ [cytosol] + Phosphatidylglycerol (ditetradecanoyl, n-C14:0) [periplasm] + Phosphate [cytosol]. Phosphatidylglycerol transport via ABC system (n-C14:0, periplasm), encoded by k141_2_13 or k141_2_14.
- ATP [cytosol] + H2O [cytosol] + Phosphatidylglycerol (ditetradec-7-enoyl, n-C14:1) [cytosol] → ADP [cytosol] + H+ [cytosol] + Phosphatidylglycerol (ditetradec-7-enoyl, n-C14:1) [periplasm] + Phosphate [cytosol]. Phosphatidylglycerol transport via ABC system (n-C14:1, periplasm), encoded by k141_2_13 or k141_2_14.
- ATP [cytosol] + H2O [cytosol] + Phosphatidylglycerol (dihexadecanoyl, n-C16:0) [cytosol] → ADP [cytosol] + H+ [cytosol] + Phosphatidylglycerol (dihexadecanoyl, n-C16:0) [periplasm] + Phosphate [cytosol]. Phosphatidylglycerol transport via ABC system (n-C16:0, periplasm), encoded by k141_2_13 or k141_2_14.
- ATP [cytosol] + H2O [cytosol] + Phosphatidylglycerol (dihexadec-9-enoyl, n-C16:1) [cytosol] → ADP [cytosol] + H+ [cytosol] + Phosphatidylglycerol (dihexadec-9-enoyl, n-C16:1) [periplasm] + Phosphate [cytosol]. Phosphatidylglycerol transport via ABC system (n-C16:1, periplasm), encoded by k141_2_13 or k141_2_14.
- ATP [cytosol] + H2O [cytosol] + Phosphatidylglycerol (dioctadecanoyl, n-C18:0) [cytosol] → ADP [cytosol] + H+ [cytosol] + Phosphatidylglycerol (dioctadecanoyl, n-C18:0) [periplasm] + Phosphate [cytosol]. Phosphatidylglycerol transport via ABC system (n-C18:0, periplasm), encoded by k141_2_13 or k141_2_14.
- ATP [cytosol] + H2O [cytosol] + Phosphatidylglycerol (dioctadec-11-enoyl, n-C18:1) [cytosol] → ADP [cytosol] + H+ [cytosol] + Phosphatidylglycerol (dioctadec-11-enoyl, n-C18:1) [periplasm] + Phosphate [cytosol]. Phosphatidylglycerol transport via ABC system (n-C18:1, periplasm), encoded by k141_2_13 or k141_2_14.
- ATP [cytosol] + H2O [cytosol] + Phosphatidylglycerophosphate (didodecanoyl, n-C12:0) [cytosol] → ADP [cytosol] + H+ [cytosol] + Phosphatidylglycerophosphate (didodecanoyl, n-C12:0) [periplasm] + Phosphate [cytosol]. Phosphatidylglycerophosphate transport via ABC system (n-C12:0, periplasm), encoded by k141_2_13 or k141_2_14.
- ATP [cytosol] + H2O [cytosol] + Phosphatidylglycerophosphate (ditetradecanoyl, n-C14:0) [cytosol] → ADP [cytosol] + H+ [cytosol] + Phosphatidylglycerophosphate (ditetradecanoyl, n-C14:0) [periplasm] + Phosphate [cytosol]. Phosphatidylglycerophosphate transport via ABC system (n-C14:0, periplasm), encoded by k141_2_13 or k141_2_14.
- ATP [cytosol] + H2O [cytosol] + Phosphatidylglycerophosphate (ditetradec-7-enoyl, n-C14:1) [cytosol] → ADP [cytosol] + H+ [cytosol] + Phosphatidylglycerophosphate (ditetradec-7-enoyl, n-C14:1) [periplasm] + Phosphate [cytosol]. Phosphatidylglycerophosphate transport via ABC system (n-C14:1, periplasm), encoded by k141_2_13 or k141_2_14.
- ATP [cytosol] + H2O [cytosol] + Phosphatidylglycerophosphate (dihexadecanoyl, n-C16:0) [cytosol] → ADP [cytosol] + H+ [cytosol] + Phosphatidylglycerophosphate (dihexadecanoyl, n-C16:0) [periplasm] + Phosphate [cytosol]. Phosphatidylglycerophosphate transport via ABC system (n-C16:0, periplasm), encoded by k141_2_13 or k141_2_14.
- ATP [cytosol] + H2O [cytosol] + Phosphatidylglycerophosphate (dihexadec-9-enoyl, n-C16:1) [cytosol] → ADP [cytosol] + H+ [cytosol] + Phosphatidylglycerophosphate (dihexadec-9-enoyl, n-C16:1) [periplasm] + Phosphate [cytosol]. Phosphatidylglycerophosphate transport via ABC system (n-C16:1, periplasm), encoded by k141_2_13 or k141_2_14.
- ATP [cytosol] + H2O [cytosol] + Phosphatidylglycerophosphate (dioctadecanoyl, n-C18:0) [cytosol] → ADP [cytosol] + H+ [cytosol] + Phosphatidylglycerophosphate (dioctadecanoyl, n-C18:0) [periplasm] + Phosphate [cytosol]. Phosphatidylglycerophosphate transport via ABC system (n-C18:0, periplasm), encoded by k141_2_13 or k141_2_14.
- ATP [cytosol] + H2O [cytosol] + Phosphatidylglycerophosphate (dioctadec-11-enoyl, n-C18:1) [cytosol] → ADP [cytosol] + H+ [cytosol] + Phosphatidylglycerophosphate (dioctadec-11-enoyl, n-C18:1) [periplasm] + Phosphate [cytosol]. Phosphatidylglycerophosphate transport via ABC system (n-C18:1, periplasm), encoded by k141_2_13 or k141_2_14.
- Sodium [periplasm] + Propionate (n-C3:0) [periplasm] → Sodium [cytosol] + Propionate (n-C3:0) [cytosol]. Na+/Propionate symporter (periplasm), encoded by k141_20_1066.
- ATP [cytosol] + H2O [cytosol] + L-Proline [periplasm] → ADP [cytosol] + H+ [cytosol] + Phosphate [cytosol] + L-Proline [cytosol]. L-proline transport via ABC system (periplasm), encoded by k141_20_50 or k141_20_557 or k141_20_565 or (k141_17_10 and k141_20_50) or (k141_20_474 and k141_20_570 and k141_20_603) or (k141_20_625 and k141_20_626 and k141_20_627 and k141_20_628).
- H+ [periplasm] + L-Proline [periplasm] → H+ [cytosol] + L-Proline [cytosol]. L-proline reversible transport via proton symport (periplasm), encoded by k141_20_1014 or k141_20_482.
- Sodium [periplasm] + L-Proline [periplasm] → Sodium [cytosol] + L-Proline [cytosol]. Na+/Proline-L symporter (periplasm), encoded by k141_20_1066.
- ATP [cytosol] + H2O [cytosol] + Putrescine [periplasm] → ADP [cytosol] + H+ [cytosol] + Phosphate [cytosol] + Putrescine [cytosol]. Putrescine transport via ABC system (periplasm) (EC 3.6.3.31), encoded by k141_14_9 or k141_20_57 or k141_20_582 or k141_20_610 or k141_22_105 or (k141_20_596 and k141_20_610).
- H+ [periplasm] + Putrescine [periplasm] → H+ [cytosol] + Putrescine [cytosol]. Putrescine transport in via proton symport, encoded by k141_20_578.
- Quinate [periplasm] ⇌ Quinate [cytosol]. Quinate transport (periplasm), no gene assigned.
- H+ [periplasm] + Quinate [periplasm] → H+ [cytosol] + Quinate [cytosol]. Quinateproton symport transport, encoded by k141_20_1021.
- 3 Hydroxy 4Z decenic acid [periplasm] ⇌ 3 Hydroxy 4Z decenic acid [cytosol]. R 3 Hydroxy acid transport diffusion C101   periplasm, no gene assigned.
- 3 Hydroxytetradecanoic acid [periplasm] ⇌ 3 Hydroxytetradecanoic acid [cytosol]. R 3 Hydroxy acid transport diffusion C140   periplasm, no gene assigned.
- 3 Hydroxypentanoic acid [periplasm] ⇌ 3 Hydroxypentanoic acid [cytosol]. R 3 Hydroxy acid transport diffusion C50   periplasm, no gene assigned.
- 3 hydroxyoctanoic acid [periplasm] ⇌ 3 hydroxyoctanoic acid [cytosol]. R 3 Hydroxy acid transport diffusion C80   periplasm, no gene assigned.
- ATP [cytosol] + H2O [cytosol] + D-Ribose [periplasm] → ADP [cytosol] + H+ [cytosol] + Phosphate [cytosol] + D-Ribose [cytosol]. D-ribose transport via ABC system (periplasm) (EC 3.6.3.17), encoded by k141_20_461 or k141_20_462 or k141_20_463 or (k141_20_461 and k141_20_463) or (k141_20_461 and k141_20_462 and k141_20_464) or (k141_20_461 and k141_20_463 and k141_20_464) or (k141_20_462 and k141_20_463 and k141_20_464) or (k141_20_461 and k141_20_462 and k141_20_463 and k141_20_464).
- ATP [cytosol] + H2O [cytosol] + Salmochelin-S4 [cytosol] → ADP [cytosol] + H+ [cytosol] + Phosphate [cytosol] + Salmochelin-S4 [periplasm]. Salmochelin S4 transport via ABC system periplasm, encoded by k141_2_14.
- Sodium [periplasm] + L-Serine [periplasm] → Sodium [cytosol] + L-Serine [cytosol]. L-serine via sodium symport (periplasm), encoded by k141_20_599.
- H+ [periplasm] + Shikimate [periplasm] → H+ [cytosol] + Shikimate [cytosol]. Shikimate transport in via proton symport (periplasm), encoded by k141_20_1021.
- ATP [cytosol] + H2O [cytosol] + Sulfite [periplasm] → ADP [cytosol] + H+ [cytosol] + Phosphate [cytosol] + Sulfite [cytosol]. Sulfite transport via ABC system (periplasm), encoded by k141_14_19 or k141_22_105.
- Phosphoenolpyruvate [cytosol] + Sucrose [periplasm] → Pyruvate [cytosol] + Sucrose 6-phosphate [cytosol]. Sucrose transport via PEP:Pyr  (periplasm), encoded by k141_20_903.
- ATP [cytosol] + H2O [cytosol] + L-Threonine [periplasm] → ADP [cytosol] + H+ [cytosol] + Phosphate [cytosol] + L-Threonine [cytosol]. L-threonine transport via ABC system (periplasm), encoded by k141_20_625 and k141_20_626 and k141_20_627 and k141_20_628.
- Sodium [periplasm] + L-Threonine [periplasm] → Sodium [cytosol] + L-Threonine [cytosol]. L-threonine  via sodium symport (periplasm), encoded by k141_20_599.
- 2 4 6 Trinitrotoluene [periplasm] → 2 4 6 Trinitrotoluene [cytosol]. Trinitrotoluene transport via diffusion  periplasm to cytosol  irreversible, no gene assigned.
- Phosphoenolpyruvate [cytosol] + Trehalose [periplasm] → Pyruvate [cytosol] + Alpha,alpha'-Trehalose 6-phosphate [cytosol]. Trehalose transport via PEP:Pyr PTS (periplasm) (EC 2.7.1.69), encoded by k141_20_712 or k141_20_903.
- H+ [periplasm] + Urate [periplasm] → H+ [cytosol] + Urate [cytosol]. Uric acid transporter, encoded by k141_20_336.
- H+ [periplasm] + Uracil [periplasm] → H+ [cytosol] + Uracil [cytosol]. Uracil transport in via proton symport (periplasm), encoded by k141_20_336 or k141_20_422.
- Urea [periplasm] ⇌ Urea [cytosol]. Urea transport via facilitate diffusion (periplasm), encoded by k141_15_6.
- ATP [cytosol] + H2O [cytosol] + L-Valine [periplasm] → ADP [cytosol] + H+ [cytosol] + Phosphate [cytosol] + L-Valine [cytosol]. L-valine transport via ABC system (periplasm), encoded by (k141_20_474 and k141_20_570 and k141_20_603) or (k141_20_625 and k141_20_626 and k141_20_627 and k141_20_628).
- H+ [periplasm] + Xanthine [periplasm] → H+ [cytosol] + Xanthine [cytosol]. Xanthine transport in via proton symport (periplasm), encoded by k141_20_336 or k141_20_422.
- ATP [cytosol] + H2O [cytosol] + D-Xylose [periplasm] → ADP [cytosol] + H+ [cytosol] + Phosphate [cytosol] + D-Xylose [cytosol]. D-xylose transport via ABC system (periplasm), encoded by k141_20_462 or (k141_20_44 and k141_20_462).
- ATP [cytosol] + H2O [cytosol] + (2R,4S)-2-methyl-2,3,3,4-tetrahydroxytetrahydrofuran [periplasm] → ADP [cytosol] + H+ [cytosol] + (2R,4S)-2-methyl-2,3,3,4-tetrahydroxytetrahydrofuran [cytosol] + Phosphate [cytosol]. Autoinducer-2 ABC transporter, encoded by k141_20_44 and k141_20_461.
- (2R,4S)-2-methyl-2,3,3,4-tetrahydroxytetrahydrofuran [cytosol] → (2R,4S)-2-methyl-2,3,3,4-tetrahydroxytetrahydrofuran [periplasm]. Quorum signal AI-2 exporter, no gene assigned.
- L-Arabinose [periplasm] + ATP [cytosol] + H2O [cytosol] → ADP [cytosol] + L-Arabinose [cytosol] + H+ [cytosol] + Phosphate [cytosol]. L-arabinose transport via ABC system (periplasm) (EC 3.6.3.17), encoded by k141_20_463.
- L-Arabinose [cytosol] + H+ [periplasm] → L-Arabinose [periplasm] + H+ [cytosol]. L-arabinose transport via proton antiport (periplasm), encoded by k141_20_460 or k141_22_106.
- Cadmium [cytosol] + H+ [periplasm] + Potassium [periplasm] → Cadmium [periplasm] + H+ [cytosol] + Potassium [cytosol]. Cadmium (Cd+2) transport out via proton antiport (periplasm), encoded by k141_22_95.
- Potassium [cytosol] + Ammonium [periplasm] → Potassium [periplasm] + Ammonium [cytosol]. Ammonium transport out via K+ antiport (periplasm), encoded by k141_20_977.
- Co2+ [cytosol] + H+ [periplasm] + Potassium [periplasm] → Co2+ [periplasm] + H+ [cytosol] + Potassium [cytosol]. Cobalt transport out via proton antiporter (periplasm), encoded by k141_22_95.
- H+ [periplasm] + Potassium [periplasm] + Nickel [cytosol] → H+ [cytosol] + Potassium [cytosol] + Nickel [periplasm]. Nickel transport out via antiport (periplasm), encoded by k141_22_95.
- H+ [periplasm] + Potassium [periplasm] + Zinc [cytosol] → H+ [cytosol] + Potassium [cytosol] + Zinc [periplasm]. Zinc transport out via antiport (periplasm), encoded by k141_22_95.
- ATP [cytosol] + D-Carnitine [periplasm] + H2O [cytosol] → ADP [cytosol] + D-Carnitine [cytosol] + H+ [cytosol] + Phosphate [cytosol]. D-carnitine transport via ABC system (periplasm), encoded by k141_20_50 or k141_20_565 or (k141_17_10 and k141_20_50).
- D-Carnitine [cytosol] + L-Carnitine [periplasm] → D-Carnitine [periplasm] + L-Carnitine [cytosol]. L-carnitine/D-carnitine antiporter (periplasm), no gene assigned.
- D-Carnitine [periplasm] + H+ [periplasm] → D-Carnitine [cytosol] + H+ [cytosol]. D-carnitine outward transport (H+ antiport), encoded by k141_20_482.
- ATP [cytosol] + Chromate [periplasm] + H2O [cytosol] → ADP [cytosol] + Chromate [cytosol] + H+ [cytosol] + Phosphate [cytosol]. Chromate transport via ABC system (periplasm), encoded by k141_14_19 or k141_22_105.
- Chromate [cytosol] + H+ [periplasm] → Chromate [periplasm] + H+ [cytosol]. Chromate transport out via proton antiport (cytoplasm to periplasm), no gene assigned.
- ATP [cytosol] + L-Cysteine [cytosol] + H2O [cytosol] → ADP [cytosol] + L-Cysteine [periplasm] + H+ [cytosol] + Phosphate [cytosol]. L-cysteine export via ABC system (cytoplasm to periplasm) (EC 3.6.3.21), encoded by k141_15_68 or (k141_11_23 and k141_15_68) or (k141_15_68 and k141_20_331).
- ATP [cytosol] + L-Cysteine [periplasm] + H2O [cytosol] → ADP [cytosol] + L-Cysteine [cytosol] + H+ [cytosol] + Phosphate [cytosol]. L-cysteine uptake via ABC system (periplasm) (EC 3.6.3.21), encoded by k141_20_357 and k141_20_358 and k141_20_359.
- D Arabinose [periplasm] + ATP [cytosol] + H2O [cytosol] → ADP [cytosol] + D Arabinose [cytosol] + H+ [cytosol] + Phosphate [cytosol]. D-arabinose transport via ABC system (periplasm), encoded by k141_20_463.
- D Arabinose [cytosol] + H+ [periplasm] → D Arabinose [periplasm] + H+ [cytosol]. D-arabinose transport via proton antiport (periplasm), no gene assigned.
- ATP [cytosol] + Glycine betaine [periplasm] + H2O [cytosol] → ADP [cytosol] + Glycine betaine [cytosol] + H+ [cytosol] + Phosphate [cytosol]. Glycine betaine transport via ABC system (periplasm), encoded by k141_20_266 or k141_20_565 or k141_20_610.
- Glycine betaine [cytosol] + H+ [periplasm] → Glycine betaine [periplasm] + H+ [cytosol]. Glycine betaine transport via proton antiport (periplasm), no gene assigned.
- Glycine betaine [periplasm] + H+ [periplasm] → Glycine betaine [cytosol] + H+ [cytosol]. Glycine betaine transport via proton symport (periplasm), encoded by k141_20_482.
- Glycine [periplasm] + H+ [periplasm] → Glycine [cytosol] + H+ [cytosol]. Glycine transport in via proton symport (periplasm), encoded by k141_20_1006.
- Glycine [cytosol] ⇌ Glycine [periplasm]. Glycine transport via facillitated diffusion, encoded by k141_15_6.
- ATP [cytosol] + Reduced glutathione [cytosol] + H2O [cytosol] → ADP [cytosol] + Reduced glutathione [periplasm] + H+ [cytosol] + Phosphate [cytosol]. Glutathione export via ABC system (cytoplasm to periplasm), encoded by k141_15_68 or k141_2_13 or (k141_11_23 and k141_15_68) or (k141_15_68 and k141_20_331).
- ATP [cytosol] + Reduced glutathione [periplasm] + H2O [cytosol] → ADP [cytosol] + Reduced glutathione [cytosol] + H+ [cytosol] + Phosphate [cytosol]. Reduced glutathione via ABC system (periplasm), encoded by (k141_22_39 and k141_22_40 and k141_22_70) or (k141_22_39 and k141_22_40 and k141_22_41 and k141_22_70).
- H+ [periplasm] + Lactose [cytosol] → H+ [cytosol] + Lactose [periplasm]. Lactose transport via proton aniport (periplasm), encoded by k141_20_460 or k141_22_106.
- H+ [periplasm] + Lactose [periplasm] → H+ [cytosol] + Lactose [cytosol]. Lactose transport via proton symport (periplasm), encoded by k141_22_142.
- H+ [periplasm] + Melibiose [periplasm] → H+ [cytosol] + Melibiose [cytosol]. Melibiose transport in via symport (periplasm), encoded by k141_11_20.
- H+ [periplasm] + Melibiose [cytosol] → H+ [cytosol] + Melibiose [periplasm]. Melibiose transport in via antiport (periplasm), encoded by k141_20_460 or k141_22_106.
- H+ [periplasm] + L-Phenylalanine [periplasm] → H+ [cytosol] + L-Phenylalanine [cytosol]. L-phenylalanine reversible transport via proton symport (periplasm), encoded by k141_20_1014 or k141_20_1034.
- L-Phenylalanine [cytosol] → L-Phenylalanine [periplasm]. L-phenylalanine transport out (periplasm), encoded by k141_20_1034.
- ATP [cytosol] + H2O [cytosol] + Spermidine [periplasm] → ADP [cytosol] + H+ [cytosol] + Phosphate [cytosol] + Spermidine [cytosol]. Spermidine transport via ABC system (periplasm) (EC 3.6.3.31), encoded by k141_14_9 or k141_20_582 or k141_22_105 or (k141_20_596 and k141_20_610).
- H+ [periplasm] + Spermidine [cytosol] → H+ [cytosol] + Spermidine [periplasm]. Spermidine transport out via proton antiport (periplasm), no gene assigned.
- H+ [periplasm] + L-Tryptophan [periplasm] → H+ [cytosol] + L-Tryptophan [cytosol]. L-tryptophan reversible transport via proton symport (periplasm), encoded by k141_20_1014 or k141_20_1034.
- L-Tryptophan [cytosol] → L-Tryptophan [periplasm]. L-tryptophan transport out (periplasm), encoded by k141_20_1034.
- H+ [periplasm] + L-Tyrosine [periplasm] → H+ [cytosol] + L-Tyrosine [cytosol]. L-tyrosine reversible transport via proton symport (periplasm), encoded by k141_20_1014 or k141_20_1034.
- L-Tyrosine [cytosol] → L-Tyrosine [periplasm]. L-tyrosine transport out (periplasm), encoded by k141_20_1034.

Subsystem: Transport, Inner Membrane